AGORA2 Streptococcus pneumoniae NP070: CoA synthesis
Organism: Streptococcus pneumoniae NP070
9 reactions and 8 genes.

1. acyl-carrier protein synthase (ACPS1), EC 2.7.8.7
   apoprotein + CoA => acyl carrier protein + H+ + adenosine 3,5-bismonophosphate(4-)  (cytosol)
   Genes: SPAR143_RS11325

2. 2 dehydropantoate 2 reductase (DPRr), EC 1.1.1.169
   2-Dehydropantoate + H+ + NADPH <=> NADP+ + (R)-Pantoate  (cytosol)
   Genes: SPAR143_RS05600

3. Pantothenate Kinase (PNTK), EC 2.7.1.33
   ATP + (R)-Pantothenate => D-4-Phosphopantothenate + ADP + H+  (cytosol)
   Genes: 760884.3.817_7.peg

4. Phosphopantothenate-Cysteine Ligase (PPNCL3), EC 6.3.2.-, 6.3.2.5
   D-4-Phosphopantothenate + ATP + L-cysteine => N-((R)-4-Phosphopantothenoyl)-L-cysteine + AMP + H+ + Diphosphate  (cytosol)
   Genes: SPAR143_RS09220

5. Phosphopantothenoylcysteine Decarboxylase (PPCDC), EC 4.1.1.36
   N-((R)-4-Phosphopantothenoyl)-L-cysteine + H+ => CO2 + Pantetheine 4-phosphate  (cytosol)
   Genes: 760884.3.1206.peg

6. Phosphopantetheine Adenylyltransferase (Ec 2.7.7.3) (PTPAT)
   ATP + H+ + Pantetheine 4-phosphate => Dephospho-CoA + Diphosphate  (cytosol)
   Genes: 760884.3.1905_15.peg

7. Dephospho Coenzyme A Kinase (DPCOAK), EC 2.7.1.24
   ATP + Dephospho-CoA => ADP + CoA + H+  (cytosol)
   Genes: 760884.3.954_12.peg

8. ATP:Pantothenate 4-Phosphotransferase (r0578), EC 2.7.1.33
   ATP + pantetheine <=> ADP + H+ + Pantetheine 4-phosphate  (cytosol)
   Genes: 760884.3.817_7.peg

9. (R)-4-Phosphopantothenate:L-Cysteine Ligase Ec:6.3.2.5 (r0671)
   D-4-Phosphopantothenate + CTP + L-cysteine => N-((R)-4-Phosphopantothenoyl)-L-cysteine + CMP + H+ + Diphosphate  (cytosol)
   Genes: 760884.3.1205.peg